# Glycine, serine and threonine metabolism - Rhizobium sp. SRDI969
KEGG pathway rhis00260
Organism: Rhizobium sp. SRDI969 (Prokaryotes > Bacteria > Alphaproteobacteria > Rhizobium)
Derived from the reference map by orthology, which does not show that the pathway is active here.
Only part of this genome's gene assignments is listed here.
Class: Metabolism > Amino acid metabolism

Threonine biosynthesis, aspartate => homoserine => threonine (module M00018, partly present)
Step 1: L-Aspartate => 4-Phospho-L-aspartate. Reaction R00480.
Step 2: 4-Phospho-L-aspartate => L-Aspartate 4-semialdehyde. L-Aspartate 4-semialdehyde + Orthophosphate + NADP+ <=> 4-Phospho-L-aspartate + NADPH + H+ (R02291, EC 1.2.1.11). Catalysed by aspartate-semialdehyde dehydrogenase: N2A41_22095.
Step 3: L-Aspartate 4-semialdehyde <=> L-Homoserine. Reaction R01773 or R01775.
Step 4: L-Homoserine => O-Phospho-L-homoserine. ATP + L-Homoserine <=> ADP + O-Phospho-L-homoserine (R01771, EC 2.7.1.39). Catalysed by homoserine kinase type II: N2A41_03380.
Step 5: O-Phospho-L-homoserine => L-Threonine. O-Phospho-L-homoserine + H2O <=> L-Threonine + Orthophosphate (R01466, EC 4.2.3.1). Catalysed by threonine synthase: thrC (N2A41_03570).

Glycine cleavage system (module M00621, partly present)
Step 1: Glycine + Lipoylprotein => [Protein]-S8-aminomethyldihydrolipoyllysine + CO2. Reaction R03425.
Step 2: [Protein]-S8-aminomethyldihydrolipoyllysine + Tetrahydrofolate <=> Dihydrolipoylprotein + 5,10-Methylenetetrahydrofolate + Ammonia (R04125, EC 2.1.2.10). Catalysed by glycine cleavage system T protein (aminomethyltransferase): gcvT (N2A41_10750).
Step 3: Dihydrolipoylprotein => Lipoylprotein. Dihydrolipoylprotein + NAD+ <=> Lipoylprotein + NADH + H+ (R03815, EC 1.8.1.4). Catalysed by dihydrolipoyl dehydrogenase: lpdA (N2A41_09240), lpdA (N2A41_20885), lpdA (N2A41_32130).
Step 4: From the substrate of step 2: Glycine + Tetrahydrofolate => Ammonia + 5,10-Methylenetetrahydrofolate. Glycine + Tetrahydrofolate + NAD+ <=> 5,10-Methylenetetrahydrofolate + Ammonia + CO2 + NADH + H+ (R01221, EC 1.4.1.27). Catalysed by dihydrolipoyl dehydrogenase: lpdA; glycine cleavage system T protein (aminomethyltransferase): gcvT; glycine cleavage system H protein: gcvH (N2A41_10755).

Ectoine degradation, ectoine => aspartate (module M00919, partly present)
Step 1: Ectoine => N(alpha)-Acetyl-L-2,4-diaminobutyrate. Ectoine + H2O <=> N(alpha)-Acetyl-L-2,4-diaminobutyrate (R09800, EC 3.5.4.44). Catalysed by ectoine hydrolase: doeA (N2A41_24365).
Step 2: N(alpha)-Acetyl-L-2,4-diaminobutyrate => L-2,4-Diaminobutanoate. N(alpha)-Acetyl-L-2,4-diaminobutyrate + H2O <=> L-2,4-Diaminobutanoate + Acetate (R09801, EC 3.5.1.125). Catalysed by N2-acetyl-L-2,4-diaminobutanoate deacetylase: doeB (N2A41_24370).
Step 3: L-2,4-Diaminobutanoate => L-Aspartate 4-semialdehyde. Reaction R06977.
Step 4: L-Aspartate 4-semialdehyde => L-Aspartate. Reaction R09805.

Further reactions
- L-Serine => Pyruvate. L-Serine <=> Pyruvate + Ammonia (R00220, EC 4.3.1.19). Catalysed by threonine dehydratase: ilvA (N2A41_08235), eutB (N2A41_24355).
- O-Phospho-L-serine => L-Serine. O-Phospho-L-serine + H2O <=> L-Serine + Orthophosphate (R00582, EC 3.1.3.3). Catalysed by phosphoserine phosphatase: serB (N2A41_13885).
- Choline => Betaine aldehyde. Choline + Acceptor <=> Betaine aldehyde + Reduced acceptor (R01025, EC 1.1.99.1). Catalysed by choline dehydrogenase: betA (N2A41_05060).
- 5-Hydroxyectoine <=> (2S,3S)-2-Acetamido-3-hydroxy-4-aminobutyrate. 5-Hydroxyectoine + H2O <=> (2S,3S)-2-Acetamido-3-hydroxy-4-aminobutyrate (R13638, EC 3.5.4.44). Catalysed by ectoine hydrolase: doeA.
- (2S,3S)-2-Acetamido-3-hydroxy-4-aminobutyrate => 4-Amino-L-allothreonine. (2S,3S)-2-Acetamido-3-hydroxy-4-aminobutyrate + H2O <=> 4-Amino-L-allothreonine + Acetate (R13639, EC 3.5.1.125). Catalysed by N2-acetyl-L-2,4-diaminobutanoate deacetylase: doeB.
- Aminoacetone => Methylglyoxal. Aminoacetone + H2O + Oxygen <=> Methylglyoxal + Ammonia + Hydrogen peroxide (R02529, EC 1.4.3.21). Catalysed by primary-amine oxidase: N2A41_12930.
- Glycine => 5-Aminolevulinate. Succinyl-CoA + Glycine <=> 5-Aminolevulinate + CoA + CO2 (R00830, EC 2.3.1.37). Catalysed by 5-aminolevulinate synthase: hemA (N2A41_16050), hemA (N2A41_20695).
- L-Threonine => 2-Oxobutanoate. L-Threonine <=> 2-Oxobutanoate + Ammonia (R00996, EC 4.3.1.19). Catalysed by threonine dehydratase: ilvA, eutB.
- L-Serine => L-Tryptophan. L-Serine + Indoleglycerol phosphate <=> L-Tryptophan + D-Glyceraldehyde 3-phosphate + H2O (R02722, EC 4.2.1.20). Catalysed by tryptophan synthase alpha chain: trpA (N2A41_22335).
- 2-Phospho-D-glycerate <=> 3-Phospho-D-glycerate (R01518, EC 5.4.2.11). Catalysed by 2,3-bisphosphoglycerate-dependent phosphoglycerate mutase: N2A41_11235.
